# Two-component system - Acinetobacter sp. Ac-14
KEGG pathway acic02020
Organism: Acinetobacter sp. Ac-14 (Prokaryotes > Bacteria > other Gammaproteobacteria > Acinetobacter)
Derived from the reference map by orthology, which does not show that the pathway is active here.
Only part of this genome's gene assignments is listed here.
Class: Environmental Information Processing > Signal transduction

Interactions and regulation (reference wiring, genes placed by orthology)
  Key: -> activation, -| inhibition, => induced expression, =| repressed expression, --- binding, -+- dissociation, ..> indirect effect, -/- lost interaction, ... state change.
  Orthophosphate is linked to phoR (relation type not given)
  phoR -> phoB (phosphorylation)
  Potassium cation is linked to IOD65_02305 [envZ] (relation type not given)
  IOD65_02305 [envZ] -> ompR (phosphorylation)
  bfmS -> bfmR (phosphorylation)
  glnG => glnA

Genes
  cydX (IOD65_08930): cytochrome bd-I ubiquinol oxidase subunit X [K00424; EC 7.1.1.7]
  cydB (IOD65_08935): cytochrome bd ubiquinol oxidase subunit II [K00426; EC 7.1.1.7]
  cydB (IOD65_11740): cytochrome bd ubiquinol oxidase subunit II [K00426; EC 7.1.1.7]
  IOD65_08260: acetyl-CoA C-acetyltransferase [K00626; EC 2.3.1.9]
  glnD (IOD65_11530): [protein-PII] uridylyltransferase [K00990; EC 2.7.7.59]
  kdpA (IOD65_07800): potassium-transporting ATPase potassium-binding subunit [K01546]
  kdpC (IOD65_07810): potassium-transporting ATPase KdpC subunit [K01548]
  wecB (IOD65_06145): UDP-N-acetylglucosamine 2-epimerase (non-hydrolysing) [K01791; EC 5.1.3.14]
  glnA (IOD65_06690): glutamine synthetase [K01915; EC 6.3.1.2]
  dnaA (IOD65_00970): chromosomal replication initiator protein [K02313]
  pilG (IOD65_04270): twitching motility two-component system response regulator PilG [K02657]
  csrA (IOD65_13715): carbon storage regulator [K03563]
  IOD65_11570: type II asparaginase [K05597; EC 3.5.1.38]
  uraH (IOD65_01660): 5-hydroxyisourate hydrolase [K07127; EC 3.5.2.17]
  uraH (IOD65_07365): 5-hydroxyisourate hydrolase [K07127; EC 3.5.2.17]
  uraH (IOD65_09630): 5-hydroxyisourate hydrolase [K07127; EC 3.5.2.17]
  uraH (IOD65_19025): 5-hydroxyisourate hydrolase [K07127; EC 3.5.2.17]
  phoR (IOD65_01545): two-component system, OmpR family, phosphate regulon sensor histidine kinase PhoR [K07636; EC 2.7.13.3]
  IOD65_02305: HAMP domain-containing protein [K07638; EC 2.7.13.3]
  bfmS (IOD65_15945): two-component system, OmpR family, sensor histidine kinase RstB [K07639; EC 2.7.13.3]
  baeS (IOD65_03885): two-component system, OmpR family, sensor histidine kinase BaeS [K07642; EC 2.7.13.3]
  phoB (IOD65_01550): two-component system, OmpR family, phosphate regulon response regulator PhoB [K07657]
  ompR (IOD65_02310): two-component system, OmpR family, phosphate regulon response regulator OmpR [K07659]
  bfmR (IOD65_15950): two-component system, OmpR family, response regulator RstA [K07661]
  glnG (IOD65_08630): two-component system, NtrC family, nitrogen regulation response regulator GlnG [K07712]
  IOD65_16135: tripartite tricarboxylate transporter permease [K07793]
  IOD65_16140: tripartite tricarboxylate transporter TctB family protein [K07794]
  IOD65_14725: TonB-dependent siderophore receptor [K19611]
  IOD65_00595: low molecular weight phosphotyrosine protein phosphatase [K25307; EC 3.1.3.48]
